Pathway: Sulfur cycle - Acromyrmex echinatior (Panamanian leafcutter ant)
KEGG pathway aec01320
Organism: Acromyrmex echinatior (Panamanian leafcutter ant) (Eukaryotes > Animals > Insects > Hymenoptera)
The steps and any description are KEGG's general ones. This genome's genes are matched to them by orthology.
Class: Pathway map

Sulfur is one of the six most common chemical elements CHNOPS that constitute living organisms. This map shows a biogeochemical cycle of sulfur compounds and how different microorganisms are responsible for chemical transformations under different environments including atmospheric, hydrospheric and lithospheric environments. Details of chemical reactions and responsible enzymes are shown in map00920 for Sulfur metabolism. Here chemical transformations are represented by KEGG modules, including sulfur reduction from elemental sulfur to hydrogen sulfide by sulfur-reducing bacteria and archaea, sulfide oxidation from hydrogen sulfide to elemental sulfur by sulfur-oxidizing phototrophs, sulfur oxidataion from thiosulfate to sulfate by sulfur-oxidizing chemotrophs, dissimilatory sulfate reduction by sulfate-reducing bacteria and archaea, and assimilatory sulfate reduction by both prokaryotes and eukaryotes excluding animals.

## Reactions
* Sulfate => Adenylyl sulfate. ATP + Sulfate <=> Diphosphate + Adenylyl sulfate (R00529, EC 2.7.7.4). Catalysed by 3'-phosphoadenosine 5'-phosphosulfate synthase: 105145846, Papss (105148845).
* Adenylyl sulfate => 3'-Phosphoadenylyl sulfate. ATP + Adenylyl sulfate <=> ADP + 3'-Phosphoadenylyl sulfate (R00509, EC 2.7.1.25). Catalysed by 3'-phosphoadenosine 5'-phosphosulfate synthase: 105145846, Papss.
